SRR9220042.asm1 (Gibbons-Lab/2021_microbiome_course_data): Glutamate metabolism
Organism: an organism or community that the file does not name
9 reactions and 21 genes.
The model file names no subsystems; reactions are grouped by the subsystem or pathway that their identifiers have in BiGG, VMH, KEGG or MetaCyc, so a group may be only a fragment of its pathway.

1. Glutaminase, EC 1.4.1.13, 1.4.7.1, 3.5.1.2, 3.5.1.38, 4.3.3.6, 6.3.4.2, 6.3.5.2, 6.3.5.4, 6.3.5.5
   L-Glutamine + H2O -> L-Glutamate + Ammonium  (periplasm)
   Genes: k141_10_13 or k141_194_75
   Rhea 15889, 15890; KEGG R00256; MetaNetX MNXR100030

2. UDP N acetylglucosamine diphosphorylase, EC 2.7.7.23
   N-Acetyl-D-glucosamine 1-phosphate + H+ + UTP <-> Diphosphate + UDP-N-acetyl-D-galactosamine  (cytosol)
   Genes: k141_221_17
   MetaNetX MNXR105047

3. Glutamine synthetase, EC 6.3.1.2
   ATP + L-Glutamate + Ammonium -> ADP + L-Glutamine + H+ + Phosphate  (cytosol)
   Genes: k141_132_48 or k141_252_29
   Rhea 16169, 16170; KEGG R00253; MetaNetX MNXR100024

4. Glutaminase, EC 1.4.1.13, 1.4.7.1, 3.5.1.2, 3.5.1.38, 4.3.3.6, 6.3.4.2, 6.3.5.2, 6.3.5.4, 6.3.5.5
   L-Glutamine + H2O -> L-Glutamate + Ammonium  (cytosol)
   Genes: k141_10_13 or k141_135_51 or k141_135_9 or k141_189_26 or k141_189_27 or k141_194_119 or k141_289_32 or k141_295_16
   Rhea 15889, 15890; KEGG R00256; MetaNetX MNXR100030

5. Glutamate Decarboxylase, EC 4.1.1.15
   L-Glutamate + H+ -> 4-Aminobutanoate + CO2  (cytosol)
   Genes: k141_10_32 or k141_159_5 or k141_212_1
   Rhea 17785, 17786; KEGG R00261; MetaNetX MNXR95942

6. Glutamate dehydrogenase  NAD, EC 1.4.1.2, 1.4.1.3, 1.4.1.4
   L-Glutamate + H2O + Nicotinamide adenine dinucleotide <-> 2-Oxoglutarate + H+ + Nicotinamide adenine dinucleotide - reduced + Ammonium  (cytosol)
   Genes: k141_194_70
   Rhea 15133, 15134; KEGG R00243; MetaNetX MNXR100085

7. Glutamate dehydrogenase (NADP), EC 1.4.1.13, 1.4.1.3, 1.4.1.4
   L-Glutamate + H2O + Nicotinamide adenine dinucleotide phosphate <-> 2-Oxoglutarate + H+ + Nicotinamide adenine dinucleotide phosphate - reduced + Ammonium  (cytosol)
   Genes: k141_194_70 or (k141_43_10 and k141_43_11)
   Rhea 11612, 11613; KEGG R00248; MetaNetX MNXR100086

8. Glutamate synthase  NADH2, EC 1.4.1.14
   2-Oxoglutarate + L-Glutamine + H+ + Nicotinamide adenine dinucleotide - reduced -> 2 L-Glutamate + Nicotinamide adenine dinucleotide  (cytosol)
   Genes: k141_135_9 or k141_304_60 or k141_43_11 or (k141_43_10 and k141_43_11) or (k141_141_53 and k141_301_28 and k141_43_11)
   Rhea 13753, 13754; KEGG R00093; MetaNetX MNXR100289

9. Glutamate synthase (NADPH), EC 1.4.1.13
   2-Oxoglutarate + L-Glutamine + H+ + Nicotinamide adenine dinucleotide phosphate - reduced -> 2 L-Glutamate + Nicotinamide adenine dinucleotide phosphate  (cytosol)
   Genes: k141_135_9 or k141_304_60 or k141_43_10 or k141_43_11 or (k141_43_10 and k141_43_11)
   Rhea 15501, 15502; KEGG R00114; MetaNetX MNXR100291

Genes: k141_132_48, k141_252_29, k141_10_32, k141_159_5, k141_212_1, k141_194_70, k141_43_10, k141_43_11, k141_10_13, k141_135_51, k141_135_9, k141_189_26, k141_189_27, k141_194_119, k141_289_32, k141_295_16, k141_194_75, k141_304_60, k141_141_53, k141_301_28, k141_221_17